One subsystem of AGORA2 Helicobacter pylori HLJHP271, a genome-scale metabolic model of Helicobacter pylori HLJHP271, version 2.01: 3 reactions and 3 genes.
Reactions are grouped by the subsystem they have in other AGORA2 strains.

- CMP-N-acetyl-beta-neuraminate(2-) + alpha-N-acetylneuraminosyl-(2->3)-beta-D-galactosyl-(1->4)-beta-D-glucosylceramide(1-) <=> CMP + GD3 + H+ in the cytoplasm. CMP-N-acetylneuraminate:alpha-N-acetylneuraminyl-2,3-beta-D-galactoside alpha-2,8-N-acetylneuraminyltransferase, encoded by B443_RS0100365.
- alpha-N-Acetylneuraminyl-2,3-beta-D-galactosyl-R + CMP-N-acetyl-beta-neuraminate(2-) <=> alpha-N-Acetylneuraminyl-2,8-alpha-N-acetylneuraminyl-2,3-beta-D- galactosyl-R + CMP + H+ in the cytoplasm. CMP-N-acetylneuraminate:alpha-N-acetylneuraminyl-2,3-beta-D-galactoside alpha-2,8-N-acetylneuraminyltransferase, encoded by B443_RS0100365.
- D-Galactosyl-1,4-beta-D-glucosyl-R + UDP-D-galactose(2-) <=> D-Galactosyl-1,3-beta-D-galactosyl-1,4-beta-D-glucosyl-R + H+ + UDP in the cytoplasm. UDP-alpha-D-galactose:D-galactosyl-(1->4)-beta-D-glucosyl-R 3-beta-galactosyltransferase, encoded by B443_RS0100670 or WP_017282340.1.

Subsystem: N-glycan degradation